One subsystem of ecYeastGEM_Osm (SysBioChalmers/workshops), a genome-scale metabolic model of Saccharomyces cerevisiae S288C: 23 reactions and 13 genes.

reaction | equation | compartment | EC | gene rule | PMID
aldehyde dehydrogenase (acetylaldehyde, NAD) (No1) | acetaldehyde [mitochondrion] + H2O [mitochondrion] + NAD [mitochondrion] + 7.7375e-06 prot_P46367 [cytoplasm] → acetate [mitochondrion] + 2 H+ [mitochondrion] + NADH [mitochondrion] | several | - | ALD4 | -
aldehyde dehydrogenase (acetylaldehyde, NADP) (arm) | acetaldehyde + H2O + NADP(+) → pmet_r_0175 | mitochondrion | - | ALD5 or ALD4 | -
aldehyde dehydrogenase (acetylaldehyde, NADP) (No1) | pmet_r_0175 [mitochondrion] + 7.7375e-06 prot_P40047 [cytoplasm] → acetate [mitochondrion] + 2 H+ [mitochondrion] + NADPH [mitochondrion] | several | - | ALD5 | -
aldehyde dehydrogenase (acetylaldehyde, NADP) (No2) | 7.7375e-06 prot_P46367 [cytoplasm] + pmet_r_0175 [mitochondrion] → acetate [mitochondrion] + 2 H+ [mitochondrion] + NADPH [mitochondrion] | several | - | ALD4 | -
aldehyde dehydrogenase (indole-3-acetaldehyde, NAD) (No1) | H2O [mitochondrion] + indol-3-ylacetaldehyde [mitochondrion] + NAD [mitochondrion] + 3.9085e-06 prot_P46367 [cytoplasm] → 2 H+ [mitochondrion] + indole-3-acetate [mitochondrion] + NADH [mitochondrion] | several | - | ALD4 | -
aldehyde dehydrogenase (indole-3-acetaldehyde, NADP) (arm) | H2O + indol-3-ylacetaldehyde + NADP(+) → pmet_r_0178 | mitochondrion | - | ALD5 or ALD4 | -
aldehyde dehydrogenase (indole-3-acetaldehyde, NADP) (No1) | 3.9085e-06 prot_P40047 [cytoplasm] + pmet_r_0178 [mitochondrion] → 2 H+ [mitochondrion] + indole-3-acetate [mitochondrion] + NADPH [mitochondrion] | several | - | ALD5 | -
aldehyde dehydrogenase (indole-3-acetaldehyde, NADP) (No2) | 3.9085e-06 prot_P46367 [cytoplasm] + pmet_r_0178 [mitochondrion] → 2 H+ [mitochondrion] + indole-3-acetate [mitochondrion] + NADPH [mitochondrion] | several | - | ALD4 | -
Aminobutyraldehyde dehydrogenase (No1) | 4-aminobutanal [mitochondrion] + H2O [mitochondrion] + NAD [mitochondrion] + 3.9085e-06 prot_P46367 [cytoplasm] → gamma-aminobutyrate [mitochondrion] + 2 H+ [mitochondrion] + NADH [mitochondrion] | several | - | ALD4 | -
saccharopine dehydrogenase (NADP, L-glutamate forming) (No1) | H+ + L-allysine + L-glutamate + NADPH + 8.4748e-07 prot_P38999 → H2O + L-saccharopine + NADP(+) | cytoplasm | - | LYS9 | -
saccharopine dehydrogenase (NAD, L-lysine forming) (No1) | H2O + L-saccharopine + NAD + 1.4775e-05 prot_P38998 → 2-oxoglutarate + H+ + L-lysine + NADH | cytoplasm | - | LYS1 | -
aldehyde dehydrogenase (acetaldehyde, NADP) (No1) | acetaldehyde + H2O + NADP(+) + 1.2626e-05 prot_P54115 → acetate + 2 H+ + NADPH | cytoplasm | - | ALD6 | -
aldehyde dehydrogenase (indole-3-acetaldehyde, NADP) (No1) | H2O + indol-3-ylacetaldehyde + NADP(+) + 1.2626e-05 prot_P54115 → 2 H+ + indole-3-acetate + NADPH | cytoplasm | - | ALD6 | -
succinate-semialdehyde dehydrogenase (NADP) (No1) | H2O + NADP(+) + succinic semialdehyde + 1.2291e-05 prot_P38067 → 2 H+ + NADPH + succinate | cytoplasm | - | UGA2 | -
acetyl-CoA C-acetyltransferase (No1) | 2 acetyl-CoA + 3.0864e-07 prot_P41338 → acetoacetyl-CoA + CoA | cytoplasm | - | ERG10 | -
acetyl-CoA C-acetyltransferase (reversible) (No1) | acetoacetyl-CoA + CoA + 5.5556e-11 prot_P41338 → 2 acetyl-CoA | cytoplasm | - | ERG10 | -
acetyl-CoA C-acetyltransferase (No1) | 2 acetyl-CoA [mitochondrion] + 3.0864e-07 prot_P41338 [cytoplasm] → acetoacetyl-CoA [mitochondrion] + CoA [mitochondrion] | several | - | ERG10 | -
acetyl-CoA C-acetyltransferase (reversible) (No1) | acetoacetyl-CoA [mitochondrion] + CoA [mitochondrion] + 5.5556e-11 prot_P41338 [cytoplasm] → 2 acetyl-CoA [mitochondrion] | several | - | ERG10 | -
glycine-cleavage complex (lipoamide) (arm) | dihydrolipoamide + NAD → pmet_r_0505 | mitochondrion | - | (GCV3 and GCV1 and LPD1 and GCV2) or (KGD2 and LPD1 and KGD1) | -
glycine-cleavage complex (lipoamide) (No1) | 3.0899e-07 prot_P09624 [cytoplasm] + 3.0899e-07 prot_P39726 [cytoplasm] + 3.0899e-07 prot_P48015 [cytoplasm] + 3.0899e-07 prot_P49095 [cytoplasm] + pmet_r_0505 [mitochondrion] → H+ [mitochondrion] + lipoamide [mitochondrion] + NADH [mitochondrion] | several | - | GCV3 and GCV1 and LPD1 and GCV2 | -
oxoglutarate dehydrogenase (lipoamide) (No1) | 2-oxoglutarate [mitochondrion] + H+ [mitochondrion] + lipoamide [mitochondrion] + 9.992e-06 prot_P09624 [cytoplasm] + 9.992e-06 prot_P19262 [cytoplasm] + 9.992e-06 prot_P20967 [cytoplasm] → CO2 [mitochondrion] + S(8)-succinyldihydrolipoamide [mitochondrion] | several | - | KGD2 and LPD1 and KGD1 | -
oxoglutarate dehydrogenase (dihydrolipoamide S-succinyltransferase) (No1) | CoA [mitochondrion] + S(8)-succinyldihydrolipoamide [mitochondrion] + 9.992e-06 prot_P09624 [cytoplasm] + 9.992e-06 prot_P19262 [cytoplasm] + 9.992e-06 prot_P20967 [cytoplasm] → dihydrolipoamide [mitochondrion] + succinyl-CoA [mitochondrion] | several | - | KGD2 and LPD1 and KGD1 | -
glycine-cleavage complex (lipoamide) (No2) | 9.992e-06 prot_P09624 [cytoplasm] + pmet_r_0505 [mitochondrion] + 9.992e-06 prot_P19262 [cytoplasm] + 9.992e-06 prot_P20967 [cytoplasm] → H+ [mitochondrion] + lipoamide [mitochondrion] + NADH [mitochondrion] | several | - | KGD2 and LPD1 and KGD1 | -

Genes: ERG10, ALD6, ALD4, ALD5, GCV3, GCV1, LPD1, GCV2, KGD2, KGD1, LYS1, LYS9, UGA2

Subsystem: Lysine degradation